One subsystem of Cecum.out.p_ctg.gfa.seq.fa.len.circular.fa.152 (ParkinsonLab/ChickenGIT_modeling), a genome-scale metabolic model of an organism or community that the file does not name: 3 reactions and 1 gene.

reaction | equation | compartment | EC | gene rule | PMID
L-Glutamate:ammonia ligase (ADP-forming) | ATP + NH3 + L-Glutamate -> H+ + ADP + Phosphate + L-Glutamine | cytosol | 6.3.1.2 | Cecum_out_p_ctg_gfa_seq_fa_len_circular__1224736_1222682 | -
glutamine synthetase, putative | ATP + NH3 + Undecaprenyl-diphospho-N-acetylmuramoyl-(N-acetylglucosamine)-L-alanyl-D-glutamyl-L-lysyl-D-alanyl-D-alanine -> H+ + ADP + Phosphate + Undecaprenyl-diphospho-N-acetylmuramoyl-(N-acetylglucosamine)-L-alanyl-D-glutaminyl-L-lysyl-D-alanyl-D-alanine | cytosol | 6.3.1.2 | Cecum_out_p_ctg_gfa_seq_fa_len_circular__1224736_1222682 | -
glutamine synthetase, putative | ATP + NH3 + Undecaprenyl-diphospho-N-acetylmuramoyl--N-acetylglucosamine-L-ala-D-glu-meso-2-6-diaminopimeloyl-D-ala-D-ala -> H+ + ADP + Phosphate + Undecaprenyl-diphospho-N-acetylmuramoyl-(N-acetylglucosamine)-L-alanyl-D-glutaminyl-meso-2,6-diaminopimeloyl-D-alanyl-D-alanine | cytosol | 6.3.1.2 | Cecum_out_p_ctg_gfa_seq_fa_len_circular__1224736_1222682 | -

Subsystem: L-glutamine biosynthesis I